Model Exported from COBRA Toolbox (emilpaulitz/PCM): MetaCyc:phytyl diphosphate biosynthesis
Organism: Arabidopsis thaliana
3 reactions and 10 genes.

1. tetrahydrogeranylgeranyl-diphosphate:NADP+ oxidoreductase (R08755), EC 1.3.1.-
   NADPH + H+, proton + Dihydrogeranylgeranyl diphosphate => NADP+ + Tetrahydrogeranylgeranyl diphosphate  (chloroplast)
   Genes: POR C or AT1G15710 or MOD1 or AT4G13010 or AOR or AT1G74470 or PORB or PYD1 or PORA or PCB2
   Note: Imported from aragem model, gpr from Uniprot

2. phytyl-diphosphate:NADP+ oxidoreductase (R08756), EC 1.3.1.-
   NADPH + Tetrahydrogeranylgeranyl diphosphate => NADP+ + 2 H+, proton + [PR010401] Phytyl_diphosphate  (chloroplast)
   Genes: POR C or AT1G15710 or MOD1 or AT4G13010 or AOR or AT1G74470 or PORB or PYD1 or PORA or PCB2
   Note: Imported from aragem model, gpr from Uniprot

3. dihydrogeranylgeranyl-diphosphate:NADP+ oxidoreductase (R08754), EC 1.3.1.-
   NADPH + 4 H+, proton + Geranylgeranyl_diphosphate => NADP+ + Dihydrogeranylgeranyl diphosphate  (chloroplast)
   Genes: POR C or AT1G15710 or MOD1 or AT4G13010 or AOR or AT1G74470 or PORB or PYD1 or PORA or PCB2
   Note: Imported from aragem model, gpr from Uniprot

Genes: POR C, AT1G15710, MOD1, AT4G13010, AOR, AT1G74470, PORB, PYD1, PORA, PCB2